MegaModel for ASV00004 from 2 GCFs (ModelSEED/ProjectNotebooks): Pyruvate metabolism
Organism: an organism or community that the file does not name
9 reactions and 19 genes.
The model file names no subsystems; reactions are grouped by the subsystem or pathway that their identifiers have in BiGG, VMH, KEGG or MetaCyc, so a group may be only a fragment of its pathway.

- Acetate + ATP <-> Acetyl phosphate + ADP in the cytosol. acetate kinase (EC 2.7.2.1), encoded by g.3735.peg.1716 or g.3735.peg.1030 or g.3735.peg.1417.
- Acetyl-CoA + phosphate <-> Acetyl phosphate + CoA in the cytosol. phosphotransacetylase (EC 2.3.1.8), encoded by g.3735.peg.1786.
- Ethanol + NAD+ <-> Acetaldehyde + H+ + NADH in the cytosol. alcohol dehydrogenase (ethanol) (EC 1.1.1.1, 1.1.1.71), encoded by g.3735.peg.493 or g.3735.peg.448 or g.3735.peg.354 or g.3735.peg.571 or g.3735.peg.981 or g.3735.peg.981 or g.3735.peg.571 or g.3735.peg.448 or g.3735.peg.493 or g.3735.peg.354.
- Acetaldehyde + NAD+ + CoA <-> Acetyl-CoA + NADH + H+ in the cytosol. acetaldehyde dehydrogenase (acetylating) (EC 1.2.1.10), encoded by g.3735.peg.571.
- Carboxybiotin-carboxyl-carrier protein + Acetyl-CoA -> Holocarboxylase (biotin covalent bound to Lys residue of apoC) + Malonyl-CoA in the cytosol. Acetyl-CoA:carbon-dioxide ligase (ADP-forming) (EC 6.4.1.2), encoded by g.3735.peg.1324 and g.3735.peg.1760.
- 2 Ferricytochrome c + D-lactate -> 2 Ferrocytochrome C + 2 H+ + Pyruvate in the cytosol. D-Lactate dehydrogenase irreversible (EC 1.1.2.4, 1.1.2.5), encoded by g.3735.peg.1815.
- D-lactate + NAD+ <-> H+ + NADH + Pyruvate in the cytosol. D-Lactate Dehydrogenase (EC 1.1.1.28), encoded by g.3735.peg.1815 or g.3735.peg.1815.
- CoA + Pyruvate -> Acetyl-CoA + Formate in the cytosol. pyruvate formate lyase (EC 2.3.1.54), encoded by g.3735.peg.507 or g.3735.peg.955 or g.3735.peg.786 or g.3735.peg.819.
- 2 Ferricytochrome c + L-lactate -> 2 Ferrocytochrome C + 2 H+ + Pyruvate in the cytosol. L-Lactate dehydrogenase, irreversible, encoded by g.3735.peg.1025 or g.3735.peg.1650 or g.3735.peg.800.